Exchange and demand reactions in Lactobacillus acidophilus
Subsystem of 1579.0 (lanl/friendlyNets), a genome-scale metabolic model of Lactobacillus acidophilus. It holds 81 reactions.

Boundary reactions, extracellular space, both ways: H+; L-methionine R-oxide; Pb; Glycine; Salicin; Cd2+; GLUM; D-Fructose; Glycerol-3-phosphate; Cu2+; D-Mannitol; NH3; L-Arginine; Ornithine; Maltose; K+; Glycerol; Phosphate; L-Methionine; Zn2+; Sucrose; Dulcose; D-Serine; L-Glutamate; GABA; Spermidine; L-Serine; D-Methionine; N-Acetyl-D-glucosamine; Gly-Cys; Ursin; Putrescine; XAN; Amylotriose; Sorbitol; D-Alanine; D-Mannose; Na+; Co2+; L-Methionine S-oxide; Hg2+; D-Glucose; TRHL; D-Ribose; Mg; Maltohexaose; Uracil; L-Glutamine; Thiamin; Galactose; CELB; N-Acetylmuramate; Cl-; H2O; fe3; O2; CO2.
Boundary reactions, cytosol, leaves the system: Biomass; glycogen(n-1); S-Adenosyl-4-methylthio-2-oxobutanoate.
Boundary reactions, extracellular space, enters the system: Mn2+; Folate; Riboflavin; Nicotinamide ribonucleotide; Chorismate; L-Tryptophan; Adenosine; Ca2+; Ala-Leu; Ala-His; 8-Amino-7-oxononanoate; Heme; L-Tyrosine; Dephospho-CoA; L-Isoleucine; L-Valine; Fe2+; L-Phenylalanine; 4-Hydroxybenzoate; 1,2-Diacyl-sn-glycerol dioctadecanoyl.
Boundary reactions, extracellular space, leaves the system: 7-8-Diaminononanoate.